Sulfur cycle - Euwallacea fornicatus (polyphagous shot-hole borer)
KEGG pathway efor01320
Organism: Euwallacea fornicatus (polyphagous shot-hole borer) (Eukaryotes > Animals > Insects > Coleoptera)
Genes are placed on KEGG's reference pathway by orthology. The organism may not use every step.
Only part of this genome's gene assignments is listed here.
Class: Pathway map

## Reactions
- Sulfate => Adenylyl sulfate. ATP + Sulfate <=> Diphosphate + Adenylyl sulfate (R00529, EC 2.7.7.4). Catalysed by 3'-phosphoadenosine 5'-phosphosulfate synthase: 136340761, Papss (136344671).
- Adenylyl sulfate => 3'-Phosphoadenylyl sulfate. ATP + Adenylyl sulfate <=> ADP + 3'-Phosphoadenylyl sulfate (R00509, EC 2.7.1.25). Catalysed by 3'-phosphoadenosine 5'-phosphosulfate synthase: 136340761, Papss.
